One subsystem of m9-EX_ttdca_e:3.19-myristic_acidContext_Model (extrevaro/e-merlin), a genome-scale metabolic model of Pseudomonas putida KT2440: 5 reactions and 1 gene.
The model file names no subsystems; reactions are grouped by the subsystem or pathway that their identifiers have in BiGG, VMH, KEGG or MetaCyc, so a group may be only a fragment of its pathway.

- H+ + O2 + NADPH + 2 Nonanone => H2O + NADP+ + Heptyl acetate in the cytosol. Baeyer-villiger monooxygenase, encoded by PP_2805.
- H+ + O2 + NADPH + 2 Decanone => H2O + NADP+ + Octyl acetate in the cytosol. Baeyer-villiger monooxygenase, encoded by PP_2805.
- H+ + O2 + NADPH + 3 Decanone => H2O + NADP+ + 0.5 Heptyl propionate + 0.5 Ethyl octanoate in the cytosol. Baeyer-villiger monooxygenase, encoded by PP_2805.
- H+ + O2 + NADPH + 4 Decanone => H2O + NADP+ + Hexyl butirate in the cytosol. Baeyer-villiger monooxygenase, encoded by PP_2805.
- H+ + O2 + NADPH + 2 Undecanone => H2O + NADP+ + 0.78 Nonyl acetate + 0.22 Methyl decanoate in the cytosol. Baeyer-villiger monooxygenase, encoded by PP_2805.

Subsystem: Aliphatic open-chain ketones metabolism